AGORA2 Salmonella enterica subsp enterica serovar Enteritidis str CDC 2010K 0968: Biotin metabolism
Organism: Salmonella enterica subsp enterica serovar Enteritidis str CDC 2010K 0968
17 reactions and 9 genes.

- L-alanine + H+ + Pimeloyl-CoA <=> 8-Amino-7-oxononanoate + CO2 + CoA in the cytosol. 8-amino-7-oxononanoate synthase (EC 2.3.1.47), no gene assigned.
- 8-Amino-7-oxononanoate + S-Adenosyl-L-methionine <=> S-Adenosyl-4-methylthio-2-oxobutanoate + 7,8-Diaminononanoate in the cytosol. adenosylmethionine-8-amino-7-oxononanoate transaminase (EC 2.6.1.62), encoded by 886715.3.329.peg.
- ATP + CO2 + 7,8-Diaminononanoate => ADP + Dethiobiotin + 3 H+ + phosphate in the cytosol. dethiobiotin synthase (EC 6.3.3.3), encoded by 886715.3.2330.peg or 886715.3.325.peg.
- S-Adenosyl-L-methionine + Dethiobiotin + Sulfur => Biotin + 5-Deoxyadenosine + H+ + L-methionine in the cytosol. Biotin synthase (EC 2.8.1.6), encoded by 886715.3.328.peg.
- d-biotin d-sulfoxide + H+ + NADH => Biotin + H2O + NAD+ in the cytosol. Biotin sulfoxide reductase (EC 1.-.-.-), encoded by SEEE0968_RS02620.
- d-biotin d-sulfoxide + H+ + NADPH => Biotin + H2O + NADP+ in the cytosol. Biotin sulfoxide reductase (EC 1.-.-.-), encoded by SEEE0968_RS02620.
- Holocarboxylase (biotin covalent bound to Lys residue of apoC) + ATP + Bicarbonate => ADP + Carboxybiotin-carboxyl-carrier protein + H+ + phosphate in the cytosol. biotin-carboxyl-carrier-protein:carbon-dioxide ligase (ADP-forming), encoded by SEEE0968_RS03950 and unknown gene and SEEE0968_RS00205 and SEEE0968_RS03945.
- S-Adenosyl-L-methionine + Malonyl-CoA => S-Adenosyl-L-homocysteine + Malonyl-CoA methyl ester in the cytosol. Malonyl-CoA methyltransferase BioC (EC 2.1.1.197), no gene assigned.
- H+ + Malonyl-[acyl-carrier protein] + Malonyl-CoA methyl ester => 3-ketoglutaryl-ACP methyl ester + CO2 + CoA in the cytosol. Malonyl-CoA condensation catalyzed by FabH, no gene assigned.
- 3-ketoglutaryl-ACP methyl ester + H+ + NADPH => 3-hydroxyglutaryl-ACP methyl ester + NADP+ in the cytosol. 3-ketoacyl-ACP-reductase (FabG), no gene assigned.
- 3-hydroxyglutaryl-ACP methyl ester => Enoylglutaryl-ACP methyl ester + H2O in the cytosol. 3-hydroxyacyl-ACP-dehydratase (FabZ), no gene assigned.
- Enoylglutaryl-ACP methyl ester + H+ + NADPH => Glutaryl-ACP methyl ester + NADP+ in the cytosol. Enoyl-ACP-reductase (FabI), no gene assigned.
- Glutaryl-ACP methyl ester + H+ + Malonyl-[acyl-carrier protein] => 3-ketopimeloyl-ACP methyl ester + acyl carrier protein + CO2 in the cytosol. Glutaryl-ACP condensation catalyzed by FabB or FabF, no gene assigned.
- 3-ketopimeloyl-ACP methyl ester + H+ + NADPH => 3-hydroxypimeloyl-ACP methyl ester + NADP+ in the cytosol. 3-ketoacyl-ACP-reductase (FabG), no gene assigned.
- 3-hydroxypimeloyl-ACP methyl ester => Enoylpimeloyl-ACP methyl ester + H2O in the cytosol. 3-hydroxyacyl-ACP-dehydratase (FabZ), no gene assigned.
- Enoylpimeloyl-ACP methyl ester + H+ + NADPH => NADP+ + Pimeloyl-ACP methyl ester in the cytosol. Enoyl-ACP-reductase (FabI), no gene assigned.
- H2O + Pimeloyl-ACP methyl ester => H+ + methanol + Pimeloyl-ACP in the cytosol. Cleavage of ester from pimeloyl-ACP methyl ester (BioH) (EC 3.1.1.85), encoded by 886715.3.3727_4.peg.